Aminoacyl-tRNA biosynthesis in Geobacillus sp. (strain Y412MC61)
Subsystem of Path2Models BMID000000141222, a genome-scale metabolic model of Geobacillus sp. (strain Y412MC61). It holds 25 reactions and 48 genes.
The model assigns no subsystems; reactions are grouped by the KEGG pathway of their KEGG reaction, so a group may be only a fragment of its pathway. Arrows are two-way because the pipeline did not curate directions.

1. 10-Formyltetrahydrofolate:L-methionyl-tRNA N-formyltransferase, EC 2.1.2.9
   (6S)-5,6,7,8-tetrahydrofolate + N-formylmethionyl-tRNA(fMet) <-> 10-formyltetrahydrofolate(2-) + Met-tRNA(Met)  (intracellular)
   Genes: GYMC61_1953

2. L-Methionine:tRNAMet ligase (AMP-forming), EC 6.1.1.10
   H(+) + diphosphate(3-) + AMP + Met-tRNA(Met) <-> ATP + L-methionine zwitterion + tRNA(Met)  (intracellular)
   Genes: GYMC61_0031 or MetaCyc_GI3L_42_MONOMER

3. L-Cysteine:tRNA(Cys) ligase (AMP-forming), EC 6.1.1.16
   H(+) + ATP + L-cysteine zwitterion + tRNA(Cys) <-> diphosphate(3-) + AMP + L-cysteinyl-tRNA(Cys)  (intracellular)
   Genes: GYMC61_0086 or MetaCyc_GI3L_111_MONOMER

4. L-Isoleucine:tRNA(Ile) ligase (AMP-forming), EC 6.1.1.5
   H(+) + diphosphate(3-) + AMP + L-isoleucyl-tRNA(Ile) <-> L-isoleucine zwitterion + ATP + tRNA(Ile)  (intracellular)
   Genes: GYMC61_1909 or MetaCyc_GI3L_2002_MONOMER

5. L-Asparagine:tRNA(Asn) ligase (AMP-forming), EC 6.1.1.22
   H(+) + diphosphate(3-) + AMP + Asn-tRNA(Asn) <-> L-asparagine zwitterion + ATP + tRNA(Asn)  (intracellular)
   Genes: GYMC61_0508 or MetaCyc_GI3L_543_MONOMER

6. L-Histidine:tRNA(His) ligase (AMP-forming), EC 6.1.1.21
   H(+) + diphosphate(3-) + AMP + L-histidyl-tRNA(His) <-> L-histidine zwitterion + ATP + tRNA(His)  (intracellular)
   Genes: GYMC61_0944 or MetaCyc_GI3L_996_MONOMER or MetaCyc_GI3L_3274_MONOMER

7. L-Phenylalanine:tRNA(Ala) ligase (AMP-forming), EC 6.1.1.20
   H(+) + diphosphate(3-) + AMP + L-phenylalanyl-tRNA(Phe) <-> ATP + tRNA(Phe) + L-phenylalanine  (intracellular)
   Genes: GYMC61_0810 or GYMC61_0811 or MetaCyc_GI3L_863_MONOMER or MetaCyc_GI3L_862_MONOMER

8. L-Arginine:tRNA(Arg) ligase (AMP-forming), EC 6.1.1.19
   2 H(+) + diphosphate(3-) + AMP + Arg-tRNA(Arg) <-> ATP + L-argininium(1+) + tRNA(Arg)  (intracellular)
   Genes: GYMC61_3457 or MetaCyc_GI3L_3574_MONOMER

9. glycine:tRNA(Gly) ligase (AMP-forming), EC 6.1.1.14
   H(+) + diphosphate(3-) + AMP + glycyl-tRNA(Gly) <-> glycine + ATP + tRNA(Gly)  (intracellular)
   Genes: GYMC61_3494 or MetaCyc_GI3L_3611_MONOMER

10. L-Aspartate:tRNA(Asp) ligase (AMP-forming), EC 6.1.1.12, 6.1.1.23
   ATP + L-aspartate(1-) + tRNA(Asp) <-> diphosphate(3-) + AMP + L-aspartyl-tRNA(Asn)  (intracellular)
   Genes: GYMC61_0945 or MetaCyc_GI3L_997_MONOMER

11. Asp-tRNA(Asn):L-glutamine amido-ligase (ADP-forming), EC 6.3.5.6
   H2O + ATP + L-glutamine zwitterion + L-aspartyl-tRNA(Asn) <-> 2 H(+) + ADP + L-glutamate + Asn-tRNA(Asn) + phosphate  (intracellular)
   Genes: GYMC61_1153 or GYMC61_1154 or GYMC61_1155 or GYMC61_2186

12. Glu-tRNA(Gln):L-glutamine amido-ligase(ADP-forming), EC 6.3.5.7
   H2O + ATP + L-glutamine zwitterion + L-glutamyl-tRNA(Glu) <-> 2 H(+) + ADP + L-glutamate + Gln-tRNA(Gln) + phosphate  (intracellular)
   Genes: GYMC61_1153 or GYMC61_1154 or GYMC61_1155 or GYMC61_2186 or MetaCyc_GI3L_1221_MONOMER or MetaCyc_GI3L_1223_MONOMER

13. L-Glutamine:tRNA(Gln) ligase (AMP-forming), EC 6.1.1.18
   H(+) + diphosphate(3-) + AMP + Gln-tRNA(Gln) <-> ATP + L-glutamine zwitterion + tRNA(Gln)  (intracellular)

14. L-Glutamate:tRNA(Gln) ligase (AMP-forming), EC 6.1.1.24
   H(+) + ATP + tRNA(Gln) + L-glutamate <-> diphosphate(3-) + AMP + L-glutamyl-tRNA(Glu)  (intracellular)
   Genes: GYMC61_0084 or MetaCyc_GI3L_109_MONOMER

15. L-glutamate:tRNA(Glu) ligase (AMP-forming), EC 6.1.1.17, 6.1.1.24
   ATP + L-glutamate + tRNA(Glu) <-> diphosphate(3-) + AMP + L-glutamyl-tRNA(Glu)  (intracellular)
   Genes: GYMC61_0084 or MetaCyc_GI3L_109_MONOMER

16. L-Serine:tRNA(Ser) ligase (AMP-forming), EC 6.1.1.11
   H(+) + diphosphate(3-) + AMP + L-seryl-tRNA(Ser) <-> ATP + L-serine + tRNA(Ser)  (intracellular)
   Genes: GYMC61_0013 or MetaCyc_GI3L_18_MONOMER

17. L-serine:tRNASec ligase (AMP-forming), EC 6.1.1.11
   H(+) + ATP + L-serine + tRNA(Sec) <-> diphosphate(3-) + AMP + L-seryl-tRNA(Sec)  (intracellular)
   Genes: GYMC61_0013 or MetaCyc_GI3L_18_MONOMER

18. L-Valine:tRNAVal ligase (AMP-forming), EC 6.1.1.9
   H(+) + diphosphate(3-) + AMP + L-valyl-tRNA(Val) <-> L-valine zwitterion + ATP + tRNA(Val)  (intracellular)
   Genes: GYMC61_0879 or MetaCyc_GI3L_931_MONOMER

19. L-Alanine:tRNA(Ala) ligase (AMP-forming), EC 6.1.1.7
   H(+) + diphosphate(3-) + AMP + Ala-tRNA(Ala) <-> ATP + L-alanine zwitterion + tRNA(Ala)  (intracellular)
   Genes: GYMC61_0962 or MetaCyc_GI3L_1015_MONOMER

20. L-Lysine:tRNALys ligase (AMP-forming), EC 6.1.1.6
   H(+) + ATP + L-lysinium(1+) + MNXM95609 <-> diphosphate(3-) + AMP + L-lysyl-tRNA(Lys)  (intracellular)
   Genes: GYMC61_0075 or MetaCyc_GI3L_88_MONOMER

21. L-Leucine:tRNA(Leu) ligase (AMP-forming), EC 6.1.1.4
   H(+) + diphosphate(3-) + AMP + Leu-tRNA(Leu) <-> L-leucine zwitterion + ATP + tRNA(Leu)  (intracellular)
   Genes: GYMC61_0666 or MetaCyc_GI3L_718_MONOMER

22. L-Threonine:tRNA(Thr) ligase (AMP-forming), EC 6.1.1.3
   H(+) + diphosphate(3-) + AMP + L-threonyl-tRNA(Thr) <-> L-threonine zwitterion + ATP + tRNA(Thr)  (intracellular)
   Genes: GYMC61_0797 or MetaCyc_GI3L_849_MONOMER

23. L-Tryptophan -tRNA(Trp) ligase (AMP-forming), EC 6.1.1.2
   H(+) + diphosphate(3-) + AMP + L-tryptophyl-tRNA(Trp) <-> ATP + tRNA(Trp) + L-tryptophan zwitterion  (intracellular)
   Genes: GYMC61_1610 or MetaCyc_GI3L_1702_MONOMER

24. L-Tyrosine:tRNA(Tyr) ligase (AMP-forming), EC 6.1.1.1
   H(+) + diphosphate(3-) + AMP + L-tyrosyl-tRNA(Tyr) <-> ATP + L-tyrosine zwitterion + tRNA(Tyr)  (intracellular)
   Genes: GYMC61_0714 or MetaCyc_GI3L_766_MONOMER

25. L-proline:tRNA(Pro) ligase (AMP-forming), EC 6.1.1.15
   H(+) + diphosphate(3-) + AMP + L-prolyl-tRNA(Pro) <-> L-proline + ATP + tRNA(Pro)  (intracellular)
   Genes: GYMC61_2041 or MetaCyc_GI3L_2134_MONOMER